# Cardiolipin Biosynthesis CL(a-13:0/i-19:0/a-17:0/i-14:0) (SMP0047575, PW048481)

Organism: Homo sapiens
Category: Disease

## Description
Cardiolipin (CL) is an important component of the inner mitochondrial membrane where it constitutes about 20% of the total lipid composition. It is essential for the optimal function of numerous enzymes that are involved in mitochondrial energy metabolism. (Wikipedia) Cardiolipin biosynthesis occurs mainly in the mitochondria, but there also exists an alternative synthesis route for CDP-diacylglycerol that takes place in the endoplasmic reticulum. This second route may supplement this pathway. All membrane-localized enzymes are coloured dark green in the image. First, dihydroxyacetone phosphate (or glycerone phosphate) from glycolysis is used by the cytosolic enzyme glycerol-3-phosphate dehydrogenase [NAD(+)] to synthesize sn-glycerol 3-phosphate. Second, the mitochondrial outer membrane enzyme glycerol-3-phosphate acyltransferase esterifies an acyl-group to the sn-1 position of sn-glycerol 3-phosphate to form 1-acyl-sn-glycerol 3-phosphate (lysophosphatidic acid or LPA). Third, the enzyme 1-acyl-sn-glycerol-3-phosphate acyltransferase converts LPA into phosphatidic acid (PA or 1,2-diacyl-sn-glycerol 3-phosphate) by esterifying an acyl-group to the sn-2 position of the glycerol backbone. PA is then transferred to the inner mitochondrial membrane to continue cardiolipin synthesis. Fourth, magnesium-dependent phosphatidate cytidylyltransferase catalyzes the conversion of PA into CDP-diacylglycerol. Fifth, CDP-diacylglycerol--glycerol-3-phosphate 3-phosphatidyltransferase synthesizes phosphatidylglycerophosphate (PGP). Sixth, phosphatidylglycerophosphatase and protein-tyrosine phosphatase dephosphorylates PGP to form phosphatidylglycerol (PG). Last, cardiolipin synthase catalyzes the synthesis of cardiolipin by transferring a phosphatidyl group from a second CDP-diacylglycerol to PG. It requires a divalent metal cation cofactor. Newly synthesized cardiolipins undergo remodeling, a process carried out by the enzyme tafazzin. A mutated tafazzin gene disrupts this post-synthetic remodeling and causes Barth syndrome (BTHS), an X-linked human disease (PMID: 16973164). BTHS patients seem to lack acyl specificity and consequently, many potential cardiolipin species can exist (PMID: 16226238).

## Steps
1. NADH + Dihydroxyacetone phosphate + Hydrogen Ion => NAD + Glycerol 3-phosphate; catalysed by Glycerol-3-phosphate dehydrogenase [NAD(+)], cytoplasmic (GPD1)
2. Anteisotridecanoyl-CoA + Glycerol 3-phosphate => Coenzyme A + LPA(a-13:0/0:0); catalysed by Glycerol-3-phosphate acyltransferase 1, mitochondrial (GPAM)
3. LPA(a-13:0/0:0) + Isononadecanoyl-CoA => Coenzyme A + PA(a-13:0/i-19:0); catalysed by 1-acyl-sn-glycerol-3-phosphate acyltransferase epsilon (AGPAT5)
4. Cytidine triphosphate + PA(a-13:0/i-19:0) => CDP-DG(a-13:0/i-19:0) + Pyrophosphate; catalysed by Phosphatidate cytidylyltransferase 2 (CDS2); EC 2.7.7.41
5. CDP-DG(a-13:0/i-19:0) + Glycerol 3-phosphate => Cytidine monophosphate + PGP(a-13:0/i-19:0); catalysed by CDP-diacylglycerol--glycerol-3-phosphate 3-phosphatidyltransferase, mitochondrial (PGS1); EC 2.7.8.5
6. Water + PGP(a-13:0/i-19:0) => PG(a-13:0/i-19:0) + Phosphate; catalysed by Phosphatidylglycerophosphatase and protein-tyrosine phosphatase 1 (PTPMT1)
7. PG(a-13:0/i-19:0) + CDP-DG(a-17:0/i-14:0) => Cytidine monophosphate + CL(a-13:0/i-19:0/a-17:0/i-14:0); catalysed by Cardiolipin synthase (CRLS1)

## Linked pathways
Glycolysis via Dihydroxyacetone phosphate

## Proteins
Phosphatidate cytidylyltransferase 2 (CDS2, O95674); Cardiolipin synthase (CRLS1, Q9UJA2); CDP-diacylglycerol--glycerol-3-phosphate 3-phosphatidyltransferase, mitochondrial (PGS1, Q32NB8); Glycerol-3-phosphate acyltransferase 1, mitochondrial (GPAM, Q9HCL2); Glycerol-3-phosphate dehydrogenase [NAD(+)], cytoplasmic (GPD1, P21695); Phosphatidylglycerophosphatase and protein-tyrosine phosphatase 1 (PTPMT1, Q8WUK0); 1-acyl-sn-glycerol-3-phosphate acyltransferase epsilon (AGPAT5, Q9NUQ2)

## Metabolites
Anteisotridecanoyl-CoA; CDP-DG(a-13:0/i-19:0); CDP-DG(a-17:0/i-14:0); CL(a-13:0/i-19:0/a-17:0/i-14:0); Coenzyme A; Cytidine monophosphate; Cytidine triphosphate; Dihydroxyacetone phosphate; Glycerol 3-phosphate; Hydrogen Ion; Isononadecanoyl-CoA; LPA(a-13:0/0:0); NAD; NADH; PA(a-13:0/i-19:0); PG(a-13:0/i-19:0); PGP(a-13:0/i-19:0); Phosphate; Pyrophosphate; Water

## References
PMID 16678169, PMID 21173190, PMID 22409430, PMID 18238778, PMID 16460752, PMID 24549054, PMID 7772607, PMID 14702039, PMID 17974005